One subsystem of 16bestgem Phaeodactylum tricornutum, a genome-scale metabolic model of Phaeodactylum tricornutum: 3 reactions and 4 genes.

1. RXN-14903
   an electron-transfer quinone + L-proline => an electron-transfer quinol + H+ + (S)-1-pyrroline-5-carboxylate  (cytosol)
   Genes: PHATR_13232 and PHATR_1155

2. L-glutamate 5-semialdehyde dehydratase (spontaneous)
   H+ + H2O + (S)-1-pyrroline-5-carboxylate <=> L-glutamate-5-semialdehyde  (cytosol)

3. L-Glutamate 5-semialdehyde:NAD+ oxidoreductase
   L-glutamate-5-semialdehyde + H2O + NAD+ => L-glutamate + NADH + 2 H+  (cytosol)
   Genes: (PHATRDRAFT_31906) or (PHATRDRAFT_43639)

Genes: PHATRDRAFT_31906, PHATRDRAFT_43639, PHATR_13232, PHATR_1155

Subsystem: L-proline degradation I